polyhydroxybutanoate biosynthesis in an organism or community that the file does not name
Subsystem of filtered-Reactions.tbl (DriesClose/Validation-PaRMMoSaHN), a genome-scale metabolic model of an organism or community that the file does not name. It holds 11 reactions and 5 genes.

1. Acetyl-CoA:acetyl-CoA C-acetyltransferase, EC 2.3.1.16, 2.3.1.9
   2 Acetyl-CoA <-> CoA + Acetoacetyl-CoA  (cytosol)
   Genes: BCPNCO_14705 or BCPNCO_19510
   KEGG R00238; MetaNetX MNXR95194

2. (R)-3-Hydroxybutanoyl-CoA:NADP+ oxidoreductase, EC 1.1.1.36
   H+ + NADPH + Acetoacetyl-CoA -> NADP + (R)-3-Hydroxybutanoyl-CoA  (cytosol)
   Genes: BCPNCO_17690 or BCPNCO_18240
   KEGG R01977; MetaNetX MNXR107256

3. (S)-3-Hydroxybutanoyl-CoA:NADP+ oxidoreductase, EC 1.1.1.157
   2 H+ + NADPH + Acetoacetyl-CoA -> NADP + 3-Hydroxybutanoyl-CoA  (cytosol)
   Genes: BCPNCO_13885 or BCPNCO_17690 or BCPNCO_18240
   KEGG R05576; MetaNetX MNXR109694

4. 3_Hydroxybutyryl_CoA_reductase, EC 1.1.1.36
   NAD + M_3_Hydroxybutyryl_CoA <-> 2 H+ + NADH + Acetoacetyl-CoA  (cytosol)
   Genes: BCPNCO_17690 or BCPNCO_18240

5. butanoyl-CoA:acetyl-CoA C-butanoyltransferase, EC 2.3.1.9, 2.3.1.16
   Acetyl-CoA + Butyryl-CoA <-> CoA + 3-Oxohexanoyl-CoA  (cytosol)
   Genes: BCPNCO_14705 or BCPNCO_19510
   KEGG R01177; MetaNetX MNXR95196

6. (3R)-3-Hydroxyacyl-CoA:NADP+ oxidoreductase, EC 1.1.1.36
   H+ + NADPH + 3-Oxohexanoyl-CoA <-> NADP + (R)-Hydroxyhexanoyl-CoA  (cytosol)
   Genes: BCPNCO_17690 or BCPNCO_18240

7. (3R)-3-Hydroxyacyl-CoA:NADP+ oxidoreductase, EC 1.1.1.36
   NADP + (R)-3-Hydroxyacyl-CoA <-> H+ + NADPH + 3-Oxoacyl-CoA  (cytosol)
   Genes: BCPNCO_17690 or BCPNCO_18240
   KEGG R01779; MetaNetX MNXR107165

8. (3R)-3-Hydroxyacyl-CoA:NADP+ oxidoreductase, EC 1.1.1.36
   H+ + NADPH + 3-Oxodecanoyl-CoA <-> NADP + (R)-Hydroxydecanoyl-CoA  (cytosol)
   Genes: BCPNCO_17690 or BCPNCO_18240

9. (R)-Hydroxyacyl-CoA:NADP oxidoreductase, EC 1.1.1.36
   H+ + NADPH + 3-Oxododecanoyl-CoA <-> NADP + (R)-3-Hydroxydodecanoyl-CoA  (cytosol)
   Genes: BCPNCO_17690 or BCPNCO_18240

10. (3R)-3-Hydroxyacyl-CoA:NADP+ oxidoreductase, EC 1.1.1.36
   H+ + NADPH + 3-Oxotetradecanoyl-CoA <-> NADP + (R)-3-hydroxytetradecanoyl-coa  (cytosol)
   Genes: BCPNCO_17690 or BCPNCO_18240

11. (3R)-3-Hydroxyacyl-CoA:NADP+ oxidoreductase, EC 1.1.1.36
   H+ + NADPH + 3-Oxooctanoyl-CoA <-> NADP + (R)-Hydroxyoctanoyl-CoA  (cytosol)
   Genes: BCPNCO_17690 or BCPNCO_18240